SRR22360819_bin.26 (ParkinsonLab/Chicken_microbiome): folate transformations I
Organism: an organism or community that the file does not name
4 reactions and 2 genes.

1. 5-Methyltetrahydrofolate:L-homocysteine S-methyltransferase (rxn00693_c0), EC 2.1.1.13
   Homocysteine + 5-Methyltetrahydrofolate => L-Methionine + Tetrahydrofolate  (cytosol)
   Genes: k141_48481_5166_6755

2. 5,10-methylenetetrahydrofolate:NADP+ oxidoreductase (rxn00907_c0), EC 1.5.1.5
   NADP + 5-10-Methylenetetrahydrofolate <=> NADPH + 5-10-Methenyltetrahydrofolate  (cytosol)
   Genes: k141_179117_16003_15161

3. 5,10-Methenyltetrahydrofolate 5-hydrolase(decyclizing) (rxn01211_c0), EC 3.5.4.9
   H2O + 5-10-Methenyltetrahydrofolate <=> H+ + 10-Formyltetrahydrofolate  (cytosol)
   Genes: k141_179117_16003_15161

4. 5-methyltetrahydropteroyltri-L-glutamate:L-selenohomocysteine Se-methyltransferase (rxn16206_c0), EC 2.1.1.13
   5-Methyltetrahydropteroyltri-L-glutamate + Selenohomocysteine <=> Selenomethionine + Tetrahydropteroyltri-L-glutamate  (cytosol)
   Genes: k141_48481_5166_6755

Genes: k141_48481_5166_6755, k141_179117_16003_15161